Model Exported from COBRA Toolbox (emilpaulitz/PCM): IMP synthesis
Organism: an organism or community that the file does not name
7 reactions and 7 genes.

reaction | equation | compartment | EC | gene rule | PMID
AICAR transformylase | 10-Formyltetrahydrofolate + 5-amino-1-(5-phospho-D-ribosyl)imidazole-4-carboxamide -> 5,6,7,8-Tetrahydrofolate + 5-Formamidoimidazole-4-carboxamide ribotide | chloroplast | 2.1.2.3 | ATws_4_2G33770 | -
PRAM_GAR lygase | Adenosine 5-triphosphate + Glycine + 5-phospho-beta-D-ribosylaminium -> Adenosine 5-diphosphate + Orthophosphate + H+, proton + 5-phosphoribosylglycineamide | chloroplast | 6.3.4.13 | ATws_4_1G18800 | -
MTHF_nfgar formyltransferase | 10-Formyltetrahydrofolate + 5-phosphoribosylglycineamide -> H+, proton + 5,6,7,8-Tetrahydrofolate + 5-phosphoribosyl-formylglycinamide | chloroplast | 2.1.2.2 | ATws_4_1G38010 | -
FGAM_L-glutamate amido-ligase | H2O, water + Adenosine 5-triphosphate + Glutamine + 5-phosphoribosyl-formylglycinamide -> Adenosine 5-diphosphate + Orthophosphate + Glutamate + H+, proton + 5-phosphoribosyl-N-formyl glycineamidine | chloroplast | 6.3.5.3 | ATws_4_1G67010 | -
2-Formamido-5-phospo-ribosyl acetamide cyclo-ligase | Adenosine 5-triphosphate + 5-phosphoribosyl-N-formyl glycineamidine -> Adenosine 5-diphosphate + Orthophosphate + H+, proton + 5-Aminoimidazole ribonucleotide | chloroplast | 6.3.3.1 | ATws_4_3G50250 | -
PIMCAR carboxy-lyase | CO2, carbon dioxide + 5-Aminoimidazole ribonucleotide -> H+, proton + 5-amino-1-(5-phosphonato-D-ribosyl)imidazolium-4-carboxylate | chloroplast | 4.1.1.21 | ATws_4_2G36280 | -
SAICAR synthetase | Adenosine 5-triphosphate + Aspartate + 5-amino-1-(5-phosphonato-D-ribosyl)imidazolium-4-carboxylate -> Adenosine 5-diphosphate + Orthophosphate + 2 H+, proton + (2S)-2-[5-amino-1-(5-O-phosphonato-beta-D-ribosyl)imidazole-4-carboxamido]succinate | chloroplast | 6.3.2.6 | ATws_4_3G30250 | -